SRR9220353.asm1 (Gibbons-Lab/2021_microbiome_course_data): Glycine, serine and threonine metabolism
Organism: an organism or community that the file does not name
9 reactions and 15 genes.
The model file names no subsystems; reactions are grouped by the subsystem or pathway that their identifiers have in BiGG, VMH, KEGG or MetaCyc, so a group may be only a fragment of its pathway.

- Glycine + H+ + Succinyl-CoA <=> 5-Amino-4-oxopentanoate + CO2 + Coenzyme A in the cytosol. ALAS, no gene assigned.
- Choline + Nicotinamide adenine dinucleotide phosphate => Betaine aldehyde + H+ + Nicotinamide adenine dinucleotide phosphate - reduced in the cytosol. CHOLD3, encoded by k141_111_254 or k141_42_75.
- Betaine aldehyde + Flavin adenine dinucleotide oxidized + H2O => Flavin adenine dinucleotide reduced + Glycine betaine + H+ in the cytosol. BEF, encoded by k141_146_173.
- Betaine aldehyde + H2O + Nicotinamide adenine dinucleotide => Glycine betaine + 2 H+ + Nicotinamide adenine dinucleotide - reduced in the cytosol. Betaine-aldehyde dehydrogenase (EC 1.2.1.8), encoded by k141_146_172 or k141_153_22 or k141_153_247.
- L-2,4-Diaminobutanoate + 2-Oxoglutarate + H+ => L-Aspartate 4-semialdehyde + L-Glutamate in the cytosol. DABAAT (EC 2.6.1.76), encoded by k141_51_185.
- Glycine + H+ + Lipoylprotein S2X => S Aminomethyldihydrolipoylprotein CH6NS2X + CO2 in the cytosol. Glycine-cleavage complex (EC 1.4.4.2), encoded by k141_40_86 or (k141_40_86 and k141_40_87) or (k141_161_6 and k141_40_86 and k141_40_87).
- 2-Oxobutanoate + Coenzyme A + Nicotinamide adenine dinucleotide => CO2 + Nicotinamide adenine dinucleotide - reduced + Propanoyl-CoA in the cytosol. 2-Oxobutanoate dehydrogenase, cytosolic, encoded by (k141_126_32 and k141_161_5) or (k141_146_185 and k141_161_5).
- L-Serine <=> D-Serine in the cytosol. Serine racemase (EC 5.1.1.10, 5.1.1.18), encoded by k141_126_38.
- L-Serine => H+ + Ammonia + Pyruvate in the cytosol. L-serine ammonia-lyase (EC 4.3.1.15, 4.3.1.17, 4.3.1.19), encoded by k141_178_8.